One subsystem of 160491.19 (emmamglass/Bacterial_Pathogens_GENRE_Database), a genome-scale metabolic model of Streptococcus pyogenes str. Manfredo: 8 reactions and 3 genes.
The model file names no subsystems; reactions are grouped by the subsystem or pathway that their identifiers have in BiGG, VMH, KEGG or MetaCyc, so a group may be only a fragment of its pathway.
Identifiers like sequ:Q426_07040 are KEGG genes, often of other species, which seem to stand in for this genome's matching genes.

- (4S,7R)-4-Isopropenyl-7-methyl-2-oxo-oxepanone + H2O → (3S)-6-Hydroxy-3-isopropenyl-heptanoate + H+ in the cytosol. 4-isopropenyl-7-methyloxepan-2-one lactonohydrolase (EC 3.1.1.83), encoded by sequ:Q426_07040 or spz:M5005_Spy1069.
- (3S,6S)-6-Isopropenyl-3-methyl-2-oxo-oxepanone → (5S)-6-Hydroxy-5-isopropenyl-2-methylhexanoate in the cytosol. Monoterpene Epsilon-Lactone Hydrolase (EC 3.1.1.83), encoded by sequ:Q426_07040 or spz:M5005_Spy1069.
- (4R,7R)-4-Isopropenyl-7-methyl-2-oxo-oxepanone → (3R)-6-Hydroxy-3-isopropenyl-heptanoate in the cytosol. Monoterpene Epsilon-Lactone Hydrolase (EC 3.1.1.83), encoded by sequ:Q426_07040 or spz:M5005_Spy1069.
- (3S,6R)-6-Isopropenyl-3-methyl-2-oxo-oxepanone → (5R)-6-Hydroxy-5-isopropenyl-2-methylhexanoate in the cytosol. Isopropenylmethyloxepan-2-One Lactonohydrolase (EC 3.1.1.83), encoded by sequ:Q426_07040 or spz:M5005_Spy1069.
- (+)-Limonene + NADPH + O2 + H+ → Limonene oxide + H2O + NADP in the cytosol. limonene,NADPH:oxygen oxidoreductase (EC 1.14.13.107), encoded by amyb:BKN51_26440.
- Limonene + NADH + O2 + H+ → (4S)-Limonene-1,2-epoxide + H2O + NAD in the cytosol. (S)-limonene,NADH:oxygen oxidoreductase (EC 1.14.13.107), encoded by amyb:BKN51_26440.
- NADH + O2 + H+ + (+)-Limonene → H2O + NAD + Limonene oxide in the cytosol. Limonene 1,2-Monooxygenase (EC 1.14.13.107), encoded by amyb:BKN51_26440.
- NADPH + O2 + H+ + Limonene → H2O + NADP + (4S)-Limonene-1,2-epoxide in the cytosol. (S)-limonene,NADPH:oxygen oxidoreductase (EC 1.14.13.107), encoded by amyb:BKN51_26440.

Subsystem: Limonene and pinene degradation